1897011.0 (lanl/friendlyNets): Vitamin B6 metabolism
Organism: Oscillibacter sp. 57_20
5 reactions and 3 genes.
The model file names no subsystems; reactions are grouped by the subsystem or pathway that their identifiers have in BiGG, VMH, KEGG or MetaCyc, so a group may be only a fragment of its pathway.

1. ATP:pyridoxal 5'-phosphotransferase, EC 2.7.1.35
   Pyridoxal + ATP => Pyridoxal phosphate + ADP + H+  (cytosol)
   Genes: OLA42017.1

2. O-Phospho-4-hydroxy-L-threonine phospho-lyase (adding water), EC 4.2.3.1
   4-(Phosphonooxy)-threonine + H2O => 4-Hydroxy-L-threonine + Phosphate  (cytosol)
   Genes: OLA41121.1

3. ATP:pyridoxine 5'-phosphotransferase, EC 2.7.1.-, 2.7.1.35
   Pyridoxol + ATP => Pyridoxine phosphate + ADP + H+  (cytosol)
   Genes: OLA42017.1

4. ATP:pyridoxal 5'-phosphotransferase, EC 2.7.1.35
   PM + ATP => Pyridoxamine phosphate + ADP + H+  (cytosol)
   Genes: OLA42017.1

5. O-Phospho-4-hydroxy-L-threonine:2-oxoglutarate aminotransferase, EC 2.6.1.52
   2-Oxoglutarate + 4-(Phosphonooxy)-threonine <=> 2-Oxo-3-hydroxy-4-phosphobutanoate + L-Glutamate  (cytosol)
   Genes: OLA40063.1

Genes: OLA42017.1, OLA41121.1, OLA40063.1